De Novo Triacylglycerol Biosynthesis TG(20:0/10:0/i-16:0) (SMP0033610, PW034512)

Organism: Homo sapiens
Category: Metabolite Pathway / Metabolic

Description
A triglyceride (TG, triacylglycerol, TAG, or triacylglyceride) is an ester derived from glycerol and three fatty acids. Triglycerides are the main constituents of body fat in humans and other animals, as well as vegetable fat. They are also present in the blood to enable the bidirectional transference of adipose fat and blood glucose from the liver, and are a major component of human skin oils. (Wikipedia) De novo biosynthesis of triglycerides is also known as the phosphatidic acid pathway, and it is mainly associated with the liver and adipose tissue. All membrane-localized enzymes are coloured dark green in the image. First, dihydroxyacetone phosphate (or glycerone phosphate) from glycolysis is used by the cytosolic enzyme glycerol-3-phosphate dehydrogenase [NAD(+)] to synthesize sn-glycerol 3-phosphate. Second, the mitochondrial outer membrane enzyme glycerol-3-phosphate acyltransferase esterifies an acyl-group to the sn-1 position of sn-glycerol 3-phosphate to form 1-acyl-sn-glycerol 3-phosphate (lysophosphatidic acid or LPA). The next three steps are localized to the endoplasmic reticulum membrane. The enzyme 1-acyl-sn-glycerol-3-phosphate acyltransferase converts LPA into phosphatidic acid (1,2-diacyl-sn-glycerol 3-phosphate) by esterifying an acyl-group to the sn-2 position of the glycerol backbone. Next, magnesium-dependent phosphatidate phosphatase catalyzes the conversion of phosphatidic acid into diacylglycerol. Last, the enzyme diacylglycerol O-acyltransferase synthesizes triacylglycerol from diacylglycerol and a fatty acyl-CoA.

Reactions and transport
1. NADH + Dihydroxyacetone phosphate + Hydrogen Ion => NAD + Glycerol 3-phosphate; enzyme: Glycerol-3-phosphate dehydrogenase [NAD(+)], cytoplasmic (GPD1)
2. Eicosanoyl-CoA + Glycerol 3-phosphate => Coenzyme A + LPA(20:0/0:0); enzyme: Glycerol-3-phosphate acyltransferase 1, mitochondrial (GPAM)
3. LPA(20:0/0:0) + Decanoyl-CoA => Coenzyme A + PA(20:0/10:0); enzyme: 1-acyl-sn-glycerol-3-phosphate acyltransferase alpha (AGPAT1)
4. Water + PA(20:0/10:0) => DG(20:0/10:0/0:0) + Phosphate; enzyme: Phosphatidate phosphatase LPIN1 (LPIN1)
5. DG(20:0/10:0/0:0) + Isohexadecanoyl-CoA => Coenzyme A + TG(20:0/10:0/i-16:0); enzyme: Diacylglycerol O-acyltransferase 1 (DGAT1)

Linked pathways
Glycolysis via Dihydroxyacetone phosphate

Proteins
Glycerol-3-phosphate acyltransferase 1, mitochondrial (GPAM, Q9HCL2); Glycerol-3-phosphate dehydrogenase [NAD(+)], cytoplasmic (GPD1, P21695); 1-acyl-sn-glycerol-3-phosphate acyltransferase alpha (AGPAT1, Q99943); Diacylglycerol O-acyltransferase 1 (DGAT1, O75907); Phosphatidate phosphatase LPIN1 (LPIN1, Q14693)

Metabolites
Coenzyme A; DG(20:0/10:0/0:0); Decanoyl-CoA; Dihydroxyacetone phosphate; Eicosanoyl-CoA; Glycerol 3-phosphate; Hydrogen Ion; Isohexadecanoyl-CoA; LPA(20:0/0:0); NAD; NADH; PA(20:0/10:0); Phosphate; TG(20:0/10:0/i-16:0); Water

References
PMID 18238778, PMID 21873652, PMID 16214399, PMID 8944226, PMID 24549054, PMID 7772607, PMID 14702039, PMID 17974005